380_genome (pavan-kumar-s/community_modelling): L-threonine biosynthesis
Organism: an organism or community that the file does not name
3 reactions and 1 gene.

- ATP + L-Homoserine → H+ + ADP + O-Phospho-L-homoserine in the cytosol. ATP:L-homoserine O-phosphotransferase (EC 2.7.1.39), no gene assigned.
- H2O + O-Phospho-L-homoserine ⇌ Phosphate + L-Threonine in the cytosol. O-phospho-L-homoserine phosphate-lyase (adding water;L-threonine-forming) (EC 4.2.3.1), encoded by NODE_5_90638_89211.
- H2O + 4-(Phosphonooxy)-threonine ⇌ Phosphate + 4-Hydroxy-L-threonine in the cytosol. O-Phospho-4-hydroxy-L-threonine phospho-lyase (adding water) (EC 4.2.3.1), encoded by NODE_5_90638_89211.